One subsystem of Path2Models BMID000000141413, a genome-scale metabolic model of Francisella tularensis subsp. tularensis TI0902: 6 reactions and 4 genes.
The model assigns no subsystems; reactions are grouped by the KEGG pathway of their KEGG reaction, so a group may be only a fragment of its pathway. Arrows are two-way because the pipeline did not curate directions.

1. Hydrogen selenide:NADP+ oxidoreductase, EC 1.8.1.2, 1.8.1.9
   2 H(+) + 3 H2O + 3 NADP(+) + hydrogen selenide ⇌ 5 H(+) + selenous acid + 3 NADPH  (intracellular)
   Genes: FTV_0456

2. L-selenocysteine selenide-lyase (L-alanine-forming), EC 4.4.1.16
   H(+) + L-alanine zwitterion + an oxidized electron acceptor + hydrogen selenide ⇌ AH2 + L-selenocysteine zwitterion  (intracellular)
   Genes: FTV_0539

3. ATP:selenate adenylyltransferase, EC 2.7.7.4
   2 H(+) + selenic acid + ATP ⇌ 2 H(+) + diphosphate(3-) + adenosine 5'-phosphoselenate  (intracellular)
   Genes: FTV_1006

4. Selenomethionine:tRNAMet ligase (AMP-forming), EC 6.1.1.10
   diphosphate(3-) + AMP + Sem-tRNA(Met) ⇌ L-selenomethionine + ATP + tRNA(Met)  (intracellular)
   Genes: FTV_1233

5. Se-methyl-L-selenocysteine methaneselenol-lyase (deaminating; pyruvate-forming), EC 4.4.1.16
   H2O + Se-methyl-L-selenocysteine zwitterion ⇌ NH4(+) + pyruvate + methylselenol  (intracellular)
   Genes: FTV_0539

6. methaneselenol:NADP+ oxidoreductase, EC 1.8.1.9
   2 H2O + 2 NADP(+) + methylselenol ⇌ 2 H(+) + Methylselenic acid + 2 NADPH  (intracellular)
   Genes: FTV_0456

Subsystem: Selenocompound metabolism